One subsystem of Published model iAbaylyiV4, a genome-scale metabolic model of Acinetobacter baylyi ADP1: 2 reactions and 2 genes.
The model file names no subsystems; reactions are grouped by the subsystem or pathway that their identifiers have in BiGG, VMH, KEGG or MetaCyc, so a group may be only a fragment of its pathway.

reaction | equation | compartment | EC | gene rule | PMID
choline dehydrogenase | choline + fad ⇌ betaine aldehyde + fadh2 | cytosol | - | betA [ACIAD1008] | -
betaine-aldehyde dehydrogenase | betaine aldehyde + nad + h2o ⇌ betaine + nadh | cytosol | - | betB [ACIAD1009] | -

Subsystem: glycine betaine biosynthesis I (Gram-negative bacteria)